# Two-component system - Clostridium sp. MD294
KEGG pathway clod02020
Organism: Clostridium sp. MD294 (Prokaryotes > Bacteria > Clostridia > Clostridium)
Derived from the reference map by orthology, which does not show that the pathway is active here.
Only part of this genome's gene assignments is listed here.
Class: Environmental Information Processing > Signal transduction

## Interactions and regulation (reference wiring, genes placed by orthology)
* Orthophosphate is linked to phoR (relation type not given).
* Potassium cation activates kdpD.
* kdpD activates kdpE by phosphorylation.
* walK activates walR_1 by phosphorylation.
* The complex of cheA + C820_000131 [mcp]/C820_000727 [mcp]/C820_002123 [mcp] activates cheY, cheB_2 and cheV by phosphorylation.
* cheB_2 inhibits C820_000131 [mcp]/C820_000727 [mcp]/C820_002123 [mcp] by demethylation.
* cheR1 activates C820_000131 [mcp]/C820_000727 [mcp]/C820_002123 [mcp] by methylation.

## Genes
* C820_002033: NAD-dependent malic enzyme [K00027; EC 1.1.1.38]
* cheR1 (C820_000520): (GenBank) Chemotaxis protein methyltransferase 1 [K00575; EC 2.1.1.80]
* C820_002235: hypothetical protein [K01179; EC 3.2.1.4]
* glnA (C820_002004): (GenBank) Glutamine synthetase [K01915; EC 6.3.1.2]
* dnaA_1 (C820_000690): chromosomal replication initiator protein [K02313]
* fliA (C820_000544): RNA polymerase sigma factor FliA [K02405]
* C820_000531: hypothetical protein [K02406]
* pomA (C820_000555): chemotaxis protein MotA [K02556]
* C820_000131: hypothetical protein [K03406]
* C820_000727: hypothetical protein [K03406]
* C820_002123: hypothetical protein [K03406]
* cheA (C820_000518): (GenBank) Chemotaxis protein CheA [K03407; EC 2.7.13.3]
* cheB_2 (C820_000521): (GenBank) Protein-glutamate methylesterase\/protein-glutamine glutaminase [K03412; EC 3.1.1.61, 3.5.1.44]
* cheY (C820_000551): Chemotaxis protein CheY [K03413]
* cheV (C820_000539): two-component system, chemotaxis family, chemotaxis protein CheV [K03415]
* csrA_1 (C820_000529): carbon storage regulator [K03563]
* csrA_2 (C820_000618): carbon storage regulator [K03563]
* csrA_3 (C820_001868): carbon storage regulator [K03563]
* glnB (C820_000640): nitrogen regulatory protein P-II 1 [K04751]
* C820_001612: hypothetical protein [K04771; EC 3.4.21.107]
* phoR (C820_002066): (GenBank) Alkaline phosphatase synthesis sensor protein PhoR [K07636; EC 2.7.13.3]
* kdpD (C820_002136): (GenBank) Sensor protein KdpD [K07646; EC 2.7.13.3]
* walK (C820_000863): (GenBank) Sensor histidine kinase WalK [K07652; EC 2.7.13.3]
* kdpE (C820_002137): two-component system, OmpR family, KDP operon response regulator KdpE [K07667]
* walR_1 (C820_000862): two-component system, OmpR family, response regulator VicR [K07668]
* spo0A_1 (C820_000129): two-component system, response regulator, stage 0 sporulation protein A [K07699]
* spo0A_2 (C820_000854): two-component system, response regulator, stage 0 sporulation protein A [K07699]
* agrA (C820_001221): two-component system, LytTR family, response regulator AgrA [K07707]
* C820_000243: hypothetical protein [K07718; EC 2.7.13.3]
* C820_000504: hypothetical protein [K07718; EC 2.7.13.3]
* C820_002434: hypothetical protein [K07793]
* agrB (C820_001219): accessory gene regulator B [K07813]
* C820_002713: hypothetical protein [K11688]
* uehB_1 (C820_001843): TRAP-type transport system small permease protein [K11689]
* uehB_2 (C820_002711): TRAP-type transport system small permease protein [K11689]
* teaC (C820_001844): TRAP-type transport system large permease protein [K11690]
* dctM (C820_002710): TRAP-type transport system large permease protein [K11690]
* arlR (C820_001409): two-component system, OmpR family, response regulator ArlR [K18941]
* yfkJ (C820_002280): (GenBank) Low molecular weight protein-tyrosine-phosphatase YfkJ [K25307; EC 3.1.3.48]
